One subsystem of Path2Models BMID000000142059, a genome-scale metabolic model of Pseudomonas putida ND6: 24 reactions and 16 genes.
The model assigns no subsystems; reactions are grouped by the KEGG pathway of their KEGG reaction, so a group may be only a fragment of its pathway. Arrows are two-way because the pipeline did not curate directions.

1. S-adenosyl-L-methionine:3-(all-trans-octaprenyl)benzene-1,2-diol 2-O-methyltransferase, EC 2.1.1.222, 2.1.1.64
   H(+) + 2-methoxy-6-(all-trans-octaprenyl)phenol + S-adenosyl-L-homocysteine <-> S-adenosyl-L-methionine + 3-(all-trans-octaprenyl)benzene-1,2-diol  (intracellular)
   Genes: YSA_02248

2. R04987, EC 1.14.13.-
   3-(all-trans-octaprenyl)benzene-1,2-diol + H2O + NADP(+) <-> H(+) + 2-octaprenylphenol + dioxygen + NADPH  (intracellular)
   Genes: YSA_04126

3. 3-octaprenyl-4-hydroxybenzoate carboxy-lyase, EC 4.1.1.-
   H(+) + 4-hydroxy-3-octaprenylbenzoate <-> CO(2) + 2-octaprenylphenol  (intracellular)
   Genes: YSA_04556 or YSA_06125

4. 4-hydroxy-3-polyprenylbenzoate carboxy-lyase, EC 4.1.1.-
   H(+) + 4-Hydroxy-3-polyprenylbenzoate <-> CO(2) + 2-Polyprenylphenol  (intracellular)
   Genes: YSA_04556 or YSA_06125

5. 2-polyprenylphenol,NADPH:oxygen oxidoreductase (6-hydroxylating)
   H2O + NADP(+) + 2-Polyprenyl-6-hydroxyphenol <-> H(+) + dioxygen + 2-Polyprenylphenol + NADPH  (intracellular)
   Genes: YSA_04126

6. 4-Hydroxyphenylpyruvate:oxygen oxidoreductase (hydroxylating,decarboxylating), EC 1.13.11.27
   CO(2) + homogentisate <-> 3-(4-hydroxyphenyl)pyruvate + dioxygen  (intracellular)
   Genes: YSA_00456 or YSA_11254

7. L-tyrosine:2-oxoglutarate aminotransferase, EC 2.6.1.1, 2.6.1.5, 2.6.1.57, 2.6.1.9
   2-oxoglutarate + L-tyrosine zwitterion <-> 3-(4-hydroxyphenyl)pyruvate + L-glutamate  (intracellular)
   Genes: YSA_07019 or YSA_00207 or YSA_01878

8. R08775, EC 1.14.13.-
   H2O + NADP(+) + 2-Polyprenyl-3-methyl-5-hydroxy-6-methoxy-1,4-benzoquinone <-> H(+) + dioxygen + NADPH + 2-Polyprenyl-3-methyl-6-methoxy-1,4-benzoquinone  (intracellular)
   Genes: YSA_05862

9. R08774, EC 2.1.1.201
   S-adenosyl-L-homocysteine + 2-Polyprenyl-3-methyl-6-methoxy-1,4-benzoquinone <-> S-adenosyl-L-methionine + 2-Polyprenyl-6-methoxy-1,4-benzoquinone  (intracellular)
   Genes: YSA_04121

10. R08773, EC 1.14.13.-
   H2O + 2-Polyprenyl-6-methoxy-1,4-benzoquinone <-> dioxygen + 2-Polyprenyl-6-methoxyphenol  (intracellular)
   Genes: YSA_04525

11. S-adenosyl-L-methionine:3-polyprenylcatechol 1-O-methyltransferase, EC 2.1.1.222
   H(+) + S-adenosyl-L-homocysteine + 2-Polyprenyl-6-methoxyphenol <-> S-adenosyl-L-methionine + 2-Polyprenyl-6-hydroxyphenol  (intracellular)
   Genes: YSA_02248

12. R08781, EC 2.1.1.114, 2.1.1.64
   S-adenosyl-L-homocysteine + Ubiquinone <-> S-adenosyl-L-methionine + 2-Polyprenyl-3-methyl-5-hydroxy-6-methoxy-1,4-benzoquinone  (intracellular)
   Genes: YSA_02248

13. R05614, EC 2.1.1.64
   H(+) + S-adenosyl-L-homocysteine + Ubiquinone-8 <-> S-adenosyl-L-methionine + 5-hydroxy-6-methoxy-3-methyl-2-octaprenyl-1,4-benzoquinone  (intracellular)
   Genes: YSA_02248

14. R06859, EC 2.1.1.163
   H(+) + Phylloquinone + S-adenosyl-L-homocysteine <-> S-adenosyl-L-methionine + demethylphylloquinone  (intracellular)
   Genes: YSA_04121

15. S-adenosyl-L-methione:demethylmenaquinone methyltransferase, EC 2.1.1.163
   H(+) + S-adenosyl-L-homocysteine + Menaquinone <-> S-adenosyl-L-methionine + 2-Demethylmenaquinone  (intracellular)
   Genes: YSA_04121

16. methyltransferase, EC 2.1.1.163, 2.1.1.201
   H(+) + S-adenosyl-L-homocysteine + 2-Octaprenyl-3-methyl-6-methoxy-1,4-benzoquinone <-> S-adenosyl-L-methionine + 6-methoxy-2-octaprenyl-1,4-benzoquinone  (intracellular)
   Genes: YSA_04121

17. R04989, EC 1.14.13.-
   2-methoxy-6-(all-trans-octaprenyl)phenol + dioxygen + NADPH <-> 6-methoxy-2-octaprenyl-1,4-benzoquinone + H2O + NADP(+)  (intracellular)
   Genes: YSA_04525

18. R04984, EC 1.14.13.-
   H(+) + H2O + NADP(+) + 2-Hexaprenyl-3-methyl-5-hydroxy-6-methoxy-1,4-benzoquinone <-> H(+) + dioxygen + NADPH + 2-Hexaprenyl-3-methyl-6-methoxy-1,4-benzoquinone  (intracellular)
   Genes: YSA_05862

19. 4-Hydroxybenzoyl-CoA hydrolase, EC 3.1.2.23
   H2O + 4-hydroxybenzoyl-CoA(4-) <-> H(+) + CoA + 4-hydroxybenzoate  (intracellular)
   Genes: YSA_07517

20. chorismate pyruvate-lyase (4-hydroxybenzoate-forming), EC 4.1.3.40
   4-hydroxybenzoate + pyruvate <-> chorismate(2-)  (intracellular)
   Genes: YSA_04868

21. Polyisopentenylpyrolinate:4-hydroxybenzoate nonaprenyltransferase, EC 2.5.1.-, 2.5.1.39
   H(+) + diphosphate(3-) + 4-Hydroxy-3-polyprenylbenzoate <-> 4-hydroxybenzoate + all-trans-Polyprenyl diphosphate  (intracellular)
   Genes: YSA_04869

22. all-trans-octaprenyl-diphosphate:4-hydroxybenzoate 3-octaprenyltransferase, EC 2.5.1.-, 2.5.1.39
   4-hydroxybenzoate + all-trans-Octaprenyl diphosphate <-> diphosphate(3-) + 4-hydroxy-3-octaprenylbenzoate  (intracellular)
   Genes: YSA_04869

23. NADH:menaquinone oxidoreductase, EC 1.6.5.2
   H(+) + NADH(2-) + Menaquinone <-> NAD(+) + Menaquinol  (intracellular)
   Genes: YSA_09441

24. NADH:phylloquinone oxidoreductase, EC 1.6.5.2
   H(+) + NADH(2-) + Phylloquinone <-> phyllohydroquinone + NAD(+)  (intracellular)
   Genes: YSA_09441

Genes: YSA_02248, YSA_04126, YSA_04556, YSA_06125, YSA_04868, YSA_07517, YSA_00456, YSA_11254, YSA_04869, YSA_04121, YSA_05862, YSA_04525, YSA_09441, YSA_07019, YSA_00207, YSA_01878

Subsystem: Ubiquinone and other terpenoid-quinone biosynthesis